One subsystem of 1496.2358.PATRIC.KEGGprot.bhi (csbl/cdifficile_diet_interactions), a genome-scale metabolic model of an organism or community that the file does not name: 19 reactions and 73 genes.
The model file names no subsystems; reactions are grouped by the subsystem or pathway that their identifiers have in BiGG, VMH, KEGG or MetaCyc, so a group may be only a fragment of its pathway.
Identifiers like lmf:LMOf2365_1901 are KEGG genes, often of other species, which seem to stand in for this genome's matching genes.

reaction | equation | compartment | EC | gene rule | PMID
D-Mannose 6-phosphate 1,6-phosphomutase | D-Mannose1-phosphate <-> D-mannose-6-phosphate | cytosol | 5.4.2.8 | lmf:LMOf2365_1901 | -
Protein-N(pai)-phosphohistidine:sugar N(pai)-phosphotransferase | beta-D-Mannose + Protein N-pros-phosphohistidine <-> D-mannose-6-phosphate + Protein histidine | cytosol | 2.7.1.69 | cdf:CD630_32770 or cdf:CD630_30670 or cdf:CD630_10740 or cdf:CD630_30700 or cdf:CD630_04930 or lzh:D1B17_12095 or tep:TepRe1_1697 or tto:Thethe_01739 or abae:CL176_08740 or pdc:CDIF630_03351 or lcs:LCBD_0389 or cdf:CD630_30690 or cdc:CD196_0451 or cdf:CD630_02840 or bcoa:BF29_3047 or lca:LSEI_2776 or cdf:CD630_04910 or bcl:ABC4073 or cdf:CD630_32780 | -
D-mannose-6-phosphate aldose-ketose-isomerase | D-mannose-6-phosphate <-> 6-O-phosphonato-beta-D-fructofuranose | cytosol | 5.3.1.8 | pyn:PNA2_1456 or cdf:CD630_24910 | -
D-Mannitol-1-Phosphate:Nad+ 5-Oxidoreductase | NAD + D-mannitol-1-phosphate <-> NADH + H+ + 6-O-phosphonato-beta-D-fructofuranose | cytosol | 1.1.1.140 | cdf:CD630_23310 | -
Diphosphate:Beta-D-Fructose-6-Phosphate 1-Phosphotransferase | PPi + 6-O-phosphonato-beta-D-fructofuranose <-> Phosphate + H+ + 1,6-di-O-phosphonato-beta-D-fructofuranose | cytosol | 2.7.1.90 | cdf:CD630_31100 | -
ATP:D-fructose 6-phosphotransferase | ATP + D-Fructose <-> ADP + H+ + 6-O-phosphonato-beta-D-fructofuranose | cytosol | 2.7.1.1, 2.7.1.4 | cdf:CD630_18060 | -
Protein-N(pai)-phosphohistidine:sugar N(pai)-phosphotransferase | D-Mannitol + Protein N-pros-phosphohistidine <-> 1-O-phosphonato-D-mannitol + Protein histidine | cytosol | 2.7.1.69 | cdf:CD630_23320 or esx:ESOMN_v1c03080 or dat:HRM2_08670 or cdc:CD196_2177 | -
Protein-N(pai)-phosphohistidine:sugar N(pai)-phosphotransferase | Sorbitol + Protein N-pros-phosphohistidine <-> D-mannitol-1-phosphate + Protein histidine | cytosol | 2.7.1.69 | cdf:CD630_07640 or pdc:CDIF630_00884 or pdc:CDIF630_00883 or cdf:CD630_07670 or cdf:CD630_24170 or cdf:CD630_24140 or cdf:CD630_24180 | -
D-sorbitol-6-phosphate:NAD 2-oxidoreductase | NAD + D-mannitol-1-phosphate <-> NADH + H+ + D-fructose-6-phosphate | cytosol | 1.1.1.140 | cdf:CD630_07680 | -
Protein-N(pai)-phosphohistidine:sugar N(pai)-phosphotransferase | D-Fructose + Protein N-pros-phosphohistidine <-> D-fructose-1-phosphate + Protein histidine | cytosol | 2.7.1.69 | far:ABE41_017920 or cdf:CD630_25660 or tep:TepRe1_2251 or cdf:CD630_30150 or roc:HF520_02025 or hli:HLI_15845 or lae:LBAT_0788 or gwc:GWCH70_3394 or bpu:BPUM_0217 or cdf:CD630_31340 or cdf:CD630_22690 or pdc:CDIF630_03298 or pdc:CDIF630_03417 or cdc:CD196_2334 or cdf:CD630_25670 or cdc:CD196_2867 or cdf:CD630_02060 or puf:UFO1_3332 or cdf:CD630_30140 | -
D-Fructose 1-phosphate D-glyceraldehyde-3-phosphate-lyase | D-fructose-1-phosphate <-> D-Glyceraldehyde + Glycerone-phosphate | cytosol | 4.1.2.13 | cdc:CD196_0388 or cdc:CD196_2932 | -
L-Fuculose-1-Phosphate Lactaldehyde-Lyase | L-Fuculose1-phosphate <-> L-Lactaldehyde + Glycerone-phosphate | cytosol | 4.1.2.17 | cdf:CD630_00450 or cdf:CD630_22770 | -
Fructose-1-Phosphate Kinase | ATP + D-fructose-1-phosphate <-> ADP + H+ + D-fructose-1,6-bisphosphate | cytosol | 2.7.1.56 | cdc:CD196_2125 | -
Protein-N(pai)-phosphohistidine:sugar N(pai)-phosphotransferase | L-Sorbose + Protein N-pros-phosphohistidine <-> L-Sorbose 1P + Protein histidine | cytosol | 2.7.1.69 | cdy:F3K33_23370 | -
Mannose-1-Phosphate Guanylyltransferase | GTP + D-Mannose1-phosphate -> GDP-mannose + PPi | cytosol | 2.7.7.13 | ful:C4N20_04100 or pyn:PNA2_1456 or cdf:CD630_27790 | -
D-Glucitol:NAD+ 2-oxidoreductase | NAD + Sorbitol <-> NADH + H+ + D-Fructose | cytosol | 1.1.1.124, 1.1.1.138, 1.1.1.14 | cdf:CD630_04900 or cdf:CD630_22790 or cdf:CD630_23230 or cdf:CD630_23240 | -
alpha-D-Glucose aldose-ketose-isomerase | ALPHA-D-GLUCOSE <-> D-Fructose | cytosol | 5.3.1.5 | cdf:CD630_30640 | -
L-fucose:NAD+ 1-oxidoreductase | L-Fucose + NAD <-> L-Fucono-1,5-lactone + NADH + H+ | cytosol | 1.1.1.122 | rxy:Rxyl_3006 | -
D-Allose-6-Phosphate Aldose-Ketose-Isomerase | D-Allose 6-phosphate <-> Allulose 6-phosphate | cytosol | 5.3.1.- | cdf:CD630_23200 or cdf:CD630_34800 or hor:Hore_17930 | -

Subsystem: Fructose and mannose metabolism